# Phenylalanine metabolism - Bifidobacterium breve JCM 7019
KEGG pathway bbrc00360
Organism: Bifidobacterium breve JCM 7019 (Prokaryotes > Bacteria > Actinomycetota > Bifidobacterium)
The steps and any description are KEGG's general ones. This genome's genes are matched to them by orthology.
Class: Metabolism > Amino acid metabolism

## Reactions
* Phenylpyruvate <=> L-Phenylalanine. L-Phenylalanine + 2-Oxoglutarate <=> Phenylpyruvate + L-Glutamate (R00694, EC 2.6.1.1, 2.6.1.9). Catalysed by aspartate aminotransferase: B7019_1897; histidinol-phosphate aminotransferase: B7019_1466; aspartate aminotransferase: B7019_1063.
